Path2Models BMID000000140733: Dioxin degradation
Organism: Helicobacter pylori (strain ATCC 700392 / 26695)
1 reaction and 1 gene.
The model assigns no subsystems; reactions are grouped by the KEGG pathway of their KEGG reaction, so a group may be only a fragment of its pathway. Arrows are two-way because the pipeline did not curate directions.

1. R03966 (MNXR59574_i), EC 5.3.2.-, 5.3.2.6
   (3E)-2-oxohex-3-enedioate <=> (3E)-2-oxohex-3-enedioate  (intracellular)
   Genes: HP0924